A KEGG organism pathway
Organism: Micromonospora sp. B006 (Prokaryotes > Bacteria > Actinomycetota > Micromonospora)
The steps and any description are KEGG's general ones. This genome's genes are matched to them by orthology.

## Reaction sequence 1 (genes listed for only part of it)
Step 1: D-Glucose 1-phosphate => UDP-glucose. UTP + D-Glucose 1-phosphate <=> Diphosphate + UDP-glucose (R00289, EC 2.7.7.9). Catalysed by UTP--glucose-1-phosphate uridylyltransferase: MicB006_0745.
Step 2: UDP-glucose => Amylose. UDP-glucose + Amylose <=> UDP + Amylose (R00292, EC 2.4.1.11). Catalysed by glycogen synthase: MicB006_3188, MicB006_5951, MicB006_5145.
Step 3: From the substrate of step 1: D-Glucose 1-phosphate => ADP-glucose. ATP + D-Glucose 1-phosphate <=> Diphosphate + ADP-glucose (R00948, EC 2.7.7.27). Catalysed by glucose-1-phosphate adenylyltransferase: MicB006_5175.
Step 4: ADP-glucose => Amylose. Reaction R02421. No gene is listed for this step.
Step 5: Amylose <=> Starch (R02110, EC 2.4.1.18). Catalysed by 1,4-alpha-glucan branching enzyme: MicB006_5167.

## Reaction sequence 2 (genes listed for only part of it)
Step 1: D-Glucose 1-phosphate => ADP-glucose. Reaction R00948 (MicB006_5175), as in step 3 of reaction sequence 1.
Step 2: ADP-glucose => Amylose. Reaction R02421. No gene is listed for this step.
Step 3: Amylose => Starch. Reaction R02110 (MicB006_5167), as in step 5 of reaction sequence 1.
Step 4: Starch => Maltodextrin. Starch + n H2O <=> (n+1) Maltodextrin (R11261, EC 3.2.1.68). Catalysed by isoamylase: MicB006_5961.
Step 5: Maltodextrin <=> 1-alpha-D-[(1->4)-alpha-D-Glucosyl](n-1)-alpha-D-glucopyranoside (R01824, EC 5.4.99.15). Catalysed by (1->4)-alpha-D-glucan 1-alpha-D-glucosylmutase: MicB006_5962.
Step 6: 1-alpha-D-[(1->4)-alpha-D-Glucosyl](n-1)-alpha-D-glucopyranoside => alpha,alpha-Trehalose. 1-alpha-D-[(1->4)-alpha-D-Glucosyl](n-1)-alpha-D-glucopyranoside + H2O <=> alpha,alpha-Trehalose + Maltodextrin (R11256, EC 3.2.1.141). Catalysed by maltooligosyltrehalose trehalohydrolase: MicB006_5963.

## Further reactions
  D-Glucose 1-phosphate <=> D-Glucose 6-phosphate (R08639, EC 5.4.2.2). Catalysed by phosphoglucomutase: MicB006_5176.
  D-Glucose => D-Glucose 6-phosphate. ATP + D-Glucose <=> ADP + D-Glucose 6-phosphate (R00299, EC 2.7.1.2). Catalysed by glucokinase: MicB006_3545, MicB006_1829, MicB006_5784, MicB006_1363.
  alpha,alpha-Trehalose => D-Glucose + beta-D-Glucose 1-phosphate. alpha,alpha-Trehalose + Orthophosphate <=> D-Glucose + beta-D-Glucose 1-phosphate (R02727, EC 2.4.1.64). Catalysed by alpha,alpha-trehalose phosphorylase: MicB006_0267, MicB006_0554.
  D-Glucose 6-phosphate <=> D-Fructose 6-phosphate (R00771, EC 5.3.1.9). Catalysed by glucose-6-phosphate isomerase: MicB006_2650, MicB006_3320; glucose/mannose-6-phosphate isomerase: MicB006_1040.
  UDP-glucose + D-Glucose 6-phosphate => alpha,alpha'-Trehalose 6-phosphate. UDP-glucose + alpha-D-Glucose 6-phosphate <=> UDP + alpha,alpha'-Trehalose 6-phosphate (R02737, EC 2.4.1.15). Catalysed by trehalose 6-phosphate synthase: MicB006_3541, MicB006_3991.
  alpha,alpha'-Trehalose 6-phosphate => alpha,alpha-Trehalose. alpha,alpha'-Trehalose 6-phosphate + H2O <=> alpha,alpha-Trehalose + Orthophosphate (R02778, EC 3.1.3.12). Catalysed by trehalose 6-phosphate phosphatase: MicB006_0898.
  D-Glucose 1-phosphate + ADP-glucose => alpha-Maltose 1-phosphate. ADP-glucose + D-Glucose 1-phosphate <=> ADP + alpha-Maltose 1-phosphate (R11530, EC 2.4.1.342). Catalysed by alpha-maltose-1-phosphate synthase: MicB006_5174.
  alpha-Maltose 1-phosphate => Amylose. alpha-Maltose 1-phosphate + Amylose(n) <=> Orthophosphate + Amylose(n+2) (R09994, EC 2.4.99.16). Catalysed by starch synthase (maltosyl-transferring): MicB006_5168.
  Cellulose => Cellobiose. Cellulose + H2O <=> Cellulose + Cellobiose (R02886, EC 3.2.1.91). Catalysed by cellulose 1,4-beta-cellobiosidase: MicB006_4084.
  Cellobiose => D-Glucose. Cellobiose + H2O <=> 2 D-Glucose (R00306, EC 3.2.1.21). Catalysed by beta-glucosidase: MicB006_2197; beta-glucosidase: MicB006_1738, MicB006_3715, MicB006_3094, MicB006_2158, MicB006_3165, MicB006_1692.
  Cellulose => Cellodextrin. Cellulose + H2O <=> Cellulose + Cellodextrin (R11307, EC 3.2.1.4). Catalysed by endoglucanase: MicB006_5255, MicB006_6096, MicB006_3007, MicB006_0758, MicB006_0629, MicB006_1699, MicB006_1575.
  Cellodextrin => Cellobiose + D-Glucose. Cellodextrin + (n-2) H2O <=> (n-2) D-Glucose + Cellobiose (R02887, EC 3.2.1.21). Catalysed by beta-glucosidase: MicB006_2197; beta-glucosidase: MicB006_1738, MicB006_3715, MicB006_3094, MicB006_2158, MicB006_3165, MicB006_1692.
  Cellodextrin <=> Cellobiose (R11308, EC 3.2.1.4, 3.2.1.91). Catalysed by endoglucanase: MicB006_5255, MicB006_6096, MicB006_3007, MicB006_0758, MicB006_0629, MicB006_1699, MicB006_1575; cellulose 1,4-beta-cellobiosidase: MicB006_4084.
  Starch <=> Dextrin + Maltose (R02112, EC 3.2.1.1). Catalysed by alpha-amylase: MicB006_2797, MicB006_3752; maltose alpha-D-glucosyltransferase / alpha-amylase: MicB006_4200.
  Maltose => D-Glucose. Maltose + H2O <=> 2 D-Glucose (R00028, EC 3.2.1.20). Catalysed by alpha-glucosidase: MicB006_6110, MicB006_0803, MicB006_0808, MicB006_4062.
  Maltose <=> alpha,alpha-Trehalose (R01557, EC 5.4.99.16). Catalysed by maltose alpha-D-glucosyltransferase / alpha-amylase: MicB006_4200.
  Maltodextrin => Maltose. Maltodextrin + H2O <=> Maltose (R11262, EC 3.2.1.1). Catalysed by alpha-amylase: MicB006_2797, MicB006_3752; maltose alpha-D-glucosyltransferase / alpha-amylase: MicB006_4200.
  Sucrose => D-Glucose + D-Fructose. Sucrose + H2O <=> D-Fructose + D-Glucose (R00801, EC 3.2.1.20). Catalysed by alpha-glucosidase: MicB006_6110, MicB006_0803, MicB006_0808, MicB006_4062.
  D-Fructose => D-Fructose 6-phosphate. ATP + D-Fructose <=> ADP + D-Fructose 6-phosphate (R00760, EC 2.7.1.4). Catalysed by fructokinase: MicB006_3248.
  beta-D-Glucoside => D-Glucose. beta-D-Glucoside + H2O <=> D-Glucose + ROH (R03527, EC 3.2.1.21). Catalysed by beta-glucosidase: MicB006_2197; beta-glucosidase: MicB006_1738, MicB006_3715, MicB006_3094, MicB006_2158, MicB006_3165, MicB006_1692.

## Compounds on the reference map, across all species
UDP-glucose; D-Glucose; D-Fructose 6-phosphate; Sucrose; D-Glucose 6-phosphate; D-Fructose; D-Glucose 1-phosphate; Cellobiose; Maltose; Isomaltose; Starch; Dextran; GDP-glucose; ADP-glucose; CDP-glucose; beta-D-Glucose 1-phosphate; alpha,alpha'-Trehalose 6-phosphate; Amylose; Dextrin; Cellulose; beta-D-Glucoside; 1,3-beta-D-Glucan; Cyclomaltodextrin; alpha,alpha-Trehalose; alpha-D-Glucose 1,6-bisphosphate; Levanbiose; Cellodextrin; Maltodextrin; Sucrose 6'-phosphate; Maltose 6'-phosphate; (2,1-beta-D-Fructosyl)n; 6-Phospho-beta-D-glucosyl-(1,4)-D-glucose; 3-Ketosucrose; Levan; 1-alpha-D-[(1->4)-alpha-D-Glucosyl](n-1)-alpha-D-glucopyranoside; Sucrose 6-phosphate; alpha-Maltose 1-phosphate

The pathway described above: Starch and sucrose metabolism - Micromonospora sp. B006
KEGG pathway micb00500
Class: Metabolism > Carbohydrate metabolism

## Modules complete in this genome
  Glycogen biosynthesis, glucose-1P => glycogen/starch (M00854)

## Related pathways
  Glycolysis / Gluconeogenesis; Amino sugar and nucleotide sugar metabolism
